Aminosugar metabolism in Pseudomonas putida LS46
Subsystem of AGORA2 Pseudomonas putida LS46, a genome-scale metabolic model of Pseudomonas putida LS46, version 2.01. It holds 8 reactions and 10 genes.
Reactions are grouped by the subsystem they have in other AGORA2 strains.

reaction | equation | compartment | EC | gene rule | PMID
ACGAM2E: N-Acetylglucosamine 2-Epimerase | N-acetyl-D-glucosamine <-> N-acetyl-D-mannosamine | cytoplasm | 5.1.3.8 | PPUTLS46_RS22350 | -
UAG2EMA: UDP-N-acetyl-D-glucosamine 2-epimerase (Hydrolysis) | H2O + UDP-N-acetyl-alpha-D-glucosamine(2-) <-> N-acetyl-D-mannosamine + H+ + UDP | cytoplasm | 3.2.1.183, 5.1.3.14, 5.1.3.7 | PPUTLS46_RS15445 | -
GF6PTA: Glutamine-Fructose-6-Phosphate Transaminase | D-Fructose 6-phosphate + L-glutamine -> D-Glucosamine 6-phosphate + L-glutamate | cytoplasm | 2.6.1.16 | 1193146.3.2965.peg | -
UAGDP: UDP-N-Acetylglucosamine Diphosphorylase | N-Acetyl-D-glucosamine 1-phosphate + H+ + UTP -> Diphosphate + UDP-N-acetyl-alpha-D-glucosamine(2-) | cytoplasm | 2.7.7.23 | 1193146.3.2963_5_4.peg | -
UAG2E: UDP-N-acetylglucosamine 2-epimerase | UDP-N-acetyl-alpha-D-glucosamine(2-) <-> UDP-N-acetyl-D-mannosamine | cytoplasm | 5.1.3.14 | PPUTLS46_RS15445 | -
UAG4E: UDP-N-Acetylglucosamine 4-Epimerase | UDP-N-acetyl-alpha-D-glucosamine(2-) <-> UDP-N-acetyl-D-galactosamine(2-) | cytoplasm | 5.1.3.7 | PPUTLS46_RS15495 or PPUTLS46_RS07690 or PPUTLS46_RS23590 or PPUTLS46_RS15430 | -
UAGAAT: UDP-N-acetylglucosamine acyltransferase | (R)-3-Hydroxytetradecanoyl-[acyl-carrier protein] + UDP-N-acetyl-alpha-D-glucosamine(2-) <-> acyl carrier protein + UDP-3-O-(3-hydroxytetradecanoyl)-N-acetylglucosamine | cytoplasm | 2.3.1.129 | PPUTLS46_RS14530 | -
UAGCVT_r: UDP-N-acetylglucosamine 1-carboxyvinyltransferase (EC 2.5.1.7) | Phosphoenolpyruvate + UDP-N-acetyl-alpha-D-glucosamine(2-) <-> phosphate + UDP-N-acetyl-3-O-(1-carboxyvinyl)-D-glucosamine | cytoplasm | 2.5.1.7 | PPUTLS46_RS22590 | -